Pathway: Alanine, aspartate and glutamate metabolism - Microbacterium sp. BDGP8
KEGG pathway mibd00250
Organism: Microbacterium sp. BDGP8 (Prokaryotes > Bacteria > Actinomycetota > Microbacterium)
Derived from the reference map by orthology, which does not show that the pathway is active here.
Only part of this genome's gene assignments is listed here.
Class: Metabolism > Amino acid metabolism

Reactions
  4-Aminobutanoate <=> Succinate semialdehyde. 4-Aminobutanoate + 2-Oxoglutarate <=> Succinate semialdehyde + L-Glutamate (R01648, EC 2.6.1.19). Catalysed by 4-aminobutyrate aminotransferase / (S)-3-amino-2-methylpropionate transaminase / 5-aminovalerate transaminase: gabT (P6897_04155).
  L-Glutamate <=> Ammonia + 2-Oxoglutarate. L-Glutamate + NADP+ + H2O <=> 2-Oxoglutarate + Ammonia + NADPH + H+ (R00248, EC 1.4.1.13, 1.4.1.4). Catalysed by glutamate dehydrogenase (NADP+): gdhA (P6897_09305); glutamate synthase (NADPH) large chain: gltB (P6897_08610); glutamate synthase (NADPH) small chain: P6897_08605.
  L-Glutamine + 2-Oxoglutarate => L-Glutamate. 2 L-Glutamate + NADP+ <=> L-Glutamine + 2-Oxoglutarate + NADPH + H+ (R00114, EC 1.4.1.13). Catalysed by glutamate synthase (NADPH) large chain: gltB; glutamate synthase (NADPH) small chain: P6897_08605.
  L-Glutamate => L-Glutamine. ATP + L-Glutamate + Ammonia <=> ADP + Orthophosphate + L-Glutamine (R00253, EC 6.3.1.2). Catalysed by glutamine synthetase: glnA (P6897_06600), glnA (P6897_06635).
  L-Glutamine => Ammonia + L-Glutamate. L-Glutamine + H2O <=> L-Glutamate + Ammonia (R00256, EC 3.5.1.2, 6.3.5.5). Catalysed by glutaminase: glsA (P6897_06505); carbamoyl-phosphate synthase large subunit: carB (P6897_08705); carbamoyl-phosphate synthase small subunit: carA (P6897_08710); phosphoribosylformylglycinamidine synthase subunit PurQ / glutaminase: purQ (P6897_01050).
  L-Glutamine => Carbamoyl phosphate. 2 ATP + L-Glutamine + HCO3- + H2O <=> 2 ADP + Orthophosphate + L-Glutamate + Carbamoyl phosphate (R00575, EC 6.3.5.5). Catalysed by carbamoyl-phosphate synthase large subunit: carB; carbamoyl-phosphate synthase small subunit: carA.
  L-Glutamine => D-Glucosamine 6-phosphate. L-Glutamine + D-Fructose 6-phosphate <=> L-Glutamate + D-Glucosamine 6-phosphate (R00768, EC 2.6.1.16). Catalysed by glutamine---fructose-6-phosphate transaminase (isomerizing): glmS (P6897_13525).
  L-Glutamine => 5-Phosphoribosylamine. 5-Phosphoribosylamine + Diphosphate + L-Glutamate <=> L-Glutamine + 5-Phospho-alpha-D-ribose 1-diphosphate + H2O (R01072, EC 2.4.2.14). Catalysed by amidophosphoribosyltransferase: purF (P6897_01185).
  L-Alanine <=> Pyruvate. L-Alanine + 2-Oxoglutarate <=> Pyruvate + L-Glutamate (R00258, EC 2.6.1.2). Catalysed by alanine-synthesizing transaminase: P6897_12215.
  N6-(1,2-Dicarboxyethyl)-AMP => Fumarate. N6-(1,2-Dicarboxyethyl)-AMP <=> Fumarate + AMP (R01083, EC 4.3.2.2). Catalysed by adenylosuccinate lyase: purB (P6897_15480).
  L-Aspartate => N-(L-Arginino)succinate. ATP + L-Citrulline + L-Aspartate <=> AMP + Diphosphate + N-(L-Arginino)succinate (R01954, EC 6.3.4.5). Catalysed by argininosuccinate synthase: argG (P6897_00665).
  N-(L-Arginino)succinate => Fumarate. N-(L-Arginino)succinate <=> Fumarate + L-Arginine (R01086, EC 4.3.2.1). Catalysed by argininosuccinate lyase: argH (P6897_05270).
